One subsystem of KBase model GCF_000184745.1, a genome-scale metabolic model of Variovorax paradoxus EPS: 3 reactions and 1 gene.
The model file names no subsystems; reactions are grouped by the subsystem or pathway that their identifiers have in BiGG, VMH, KEGG or MetaCyc, so a group may be only a fragment of its pathway.

reaction | equation | compartment | EC | gene rule | PMID
salicylate,NADH:oxygen oxidoreductase (1-hydroxylating,decarboxylating) | NADH + O2 + 2 H+ + 3-Methylsalicylate => H2O + NAD + CO2 + 3-Methylcatechol | cytosol | 1.14.13.1 | VARPA_RS17910 | -
salicylate,NADH:oxygen oxidoreductase (1-hydroxylating,decarboxylating) | NADH + O2 + 2 H+ + m-Cresotic acid => H2O + NAD + CO2 + 4-Methylcatechol | cytosol | 1.14.13.1 | VARPA_RS17910 | -
salicylate,NADH:oxygen oxidoreductase (1-hydroxylating,decarboxylating) | NADH + O2 + 2 H+ + 4-Hydroxymethylsalicylate => H2O + NAD + CO2 + 4-Hydroxymethylcatechol | cytosol | 1.14.13.1 | VARPA_RS17910 | -

Subsystem: Naphthalene degradation